One subsystem of SRR9205875.asm1 (Gibbons-Lab/2021_microbiome_course_data), a genome-scale metabolic model of an organism or community that the file does not name: 3 reactions and 2 genes.
The model file names no subsystems; reactions are grouped by the subsystem or pathway that their identifiers have in BiGG, VMH, KEGG or MetaCyc, so a group may be only a fragment of its pathway.

reaction | equation | compartment | EC | gene rule | PMID
Branched-chain-amino-acid transaminase | (S)-3-Methyl-2-oxopentanoate + L-Glutamate <-> 2-Oxoglutarate + L-Isoleucine | cytosol | - | k141_978_67 | -
OIVD2E | (S)-3-Methyl-2-oxopentanoate + Coenzyme A + 4 H+ + Nicotinamide adenine dinucleotide -> CO2 + 2-methylbutanoyl-CoA + Nicotinamide adenine dinucleotide - reduced | cytosol | - | - | -
VOR2bE | 3-Methyl-2-oxobutanoate + Coenzyme A + Oxidized ferredoxin -> CO2 + Reduced ferredoxin + H+ + Isobutyryl-CoA | cytosol | - | k141_1455_124 | -

Subsystem: Stickland Reaction